# Histidine metabolism - Pseudoalteromonas sp. JSTW
KEGG pathway psjs00340
Organism: Pseudoalteromonas sp. JSTW (Prokaryotes > Bacteria > other Gammaproteobacteria > Pseudoalteromonas)
Genes are placed on KEGG's reference pathway by orthology. The organism may not use every step.
Only part of this genome's gene assignments is listed here.
Class: Metabolism > Amino acid metabolism

## Histidine biosynthesis, PRPP => histidine (module M00026, complete in this genome)
(1) 5-Phospho-alpha-D-ribose 1-diphosphate <=> 1-(5-Phospho-D-ribosyl)-ATP. 1-(5-Phospho-D-ribosyl)-ATP + Diphosphate <=> ATP + 5-Phospho-alpha-D-ribose 1-diphosphate (R01071, EC 2.4.2.17). Catalysed by ATP phosphoribosyltransferase: hisG (GZH31_17815).
(2) 1-(5-Phospho-D-ribosyl)-ATP => Phosphoribosyl-AMP. Reaction R04035.
(3) Phosphoribosyl-AMP => 5-(5-Phospho-D-ribosylaminoformimino)-1-(5-phosphoribosyl)-imidazole-4-carboxamide. Reaction R04037.
(4) 5-(5-Phospho-D-ribosylaminoformimino)-1-(5-phosphoribosyl)-imidazole-4-carboxamide => N-(5'-Phospho-D-1'-ribulosylformimino)-5-amino-1-(5''-phospho-D-ribosyl)-4-imidazolecarboxamide. Reaction R04640.
(5) N-(5'-Phospho-D-1'-ribulosylformimino)-5-amino-1-(5''-phospho-D-ribosyl)-4-imidazolecarboxamide => D-erythro-1-(Imidazol-4-yl)glycerol 3-phosphate. N-(5'-Phospho-D-1'-ribulosylformimino)-5-amino-1-(5''-phospho-D-ribosyl)-4-imidazolecarboxamide + L-Glutamine <=> D-erythro-1-(Imidazol-4-yl)glycerol 3-phosphate + 1-(5'-Phosphoribosyl)-5-amino-4-imidazolecarboxamide + L-Glutamate (R04558, EC 4.3.2.10). Catalysed by imidazole glycerol-phosphate synthase subunit HisF: hisF (GZH31_17845); imidazole glycerol-phosphate synthase subunit HisH: hisH (GZH31_17835).
(6) D-erythro-1-(Imidazol-4-yl)glycerol 3-phosphate => 3-(Imidazol-4-yl)-2-oxopropyl phosphate. D-erythro-1-(Imidazol-4-yl)glycerol 3-phosphate <=> 3-(Imidazol-4-yl)-2-oxopropyl phosphate + H2O (R03457, EC 4.2.1.19). Catalysed by imidazoleglycerol-phosphate dehydratase / histidinol-phosphatase: hisB (GZH31_17830).
(7) 3-(Imidazol-4-yl)-2-oxopropyl phosphate <=> L-Histidinol phosphate. L-Histidinol phosphate + 2-Oxoglutarate <=> 3-(Imidazol-4-yl)-2-oxopropyl phosphate + L-Glutamate (R03243, EC 2.6.1.9). Catalysed by histidinol-phosphate aminotransferase: hisC (GZH31_17825).
(8) L-Histidinol phosphate => L-Histidinol. L-Histidinol phosphate + H2O <=> L-Histidinol + Orthophosphate (R03013, EC 3.1.3.15). Catalysed by imidazoleglycerol-phosphate dehydratase / histidinol-phosphatase: hisB.
(9) L-Histidinol => L-Histidinal. L-Histidinol + NAD+ <=> L-Histidinal + NADH + H+ (R03012, EC 1.1.1.23). Catalysed by histidinol dehydrogenase: hisD (GZH31_17820).
(10) L-Histidinal => L-Histidine. L-Histidinal + H2O + NAD+ <=> L-Histidine + NADH + H+ (R01163, EC 1.1.1.23). Catalysed by histidinol dehydrogenase: hisD.

## Modules complete in this genome
- Histidine biosynthesis, PRPP => histidine (M00026)
